One subsystem of iMM904 (lolmomarchal/BMI_206_project), a genome-scale metabolic model of Saccharomyces cerevisiae S288C: 9 reactions and 2 genes.

reaction | equation | compartment | EC | gene rule | PMID
O-Phospho-4-hydroxy-L-threonine:2-oxoglutarate aminotransferase | L-glutamate(1-) + (R)-3-hydroxy-2-oxo-4-(phosphonatoooxy)butanoate ⇌ 2-oxoglutarate(2-) + 4-(phosphonatooxy)-L-threonine(2-) | cytosol | 2.6.1.52 | SER1 | -
pyridoxine kinase | ATP(4-) + pyridoxine → ADP(3-) + hydron + pyridoxine 5'-phosphate(2-) | cytosol | 2.7.1.35 | - | -
pyridoxine 5'-phosphate oxidase | dioxygen + pyridoxine 5'-phosphate(2-) ⇌ hydrogen peroxide + pyridoxal 5'-phosphate(2-) | cytosol | 1.4.3.5 | PDX3 | -
pyridoxine oxidase | dioxygen + pyridoxine ⇌ hydrogen peroxide + pyridoxal | cytosol | 1.4.3.5 | PDX3 | -
pyridoxal kinase | ATP(4-) + pyridoxal → ADP(3-) + hydron + pyridoxal 5'-phosphate(2-) | cytosol | 2.7.1.35 | - | -
pyridoxal oxidase | 2 H2O + ammonium + 0.5 dioxygen + pyridoxal ⇌ 2 hydrogen peroxide + pyridoxaminium(1+) | cytosol | 1.4.3.5 | PDX3 | -
pyridoxamine kinase | ATP(4-) + pyridoxaminium(1+) → ADP(3-) + hydron + pyridoxamine 5'-phosphate(1-) | cytosol | 2.7.1.35 | - | -
hypothetical enyme | H2O + pyridoxamine 5'-phosphate(1-) → phosphate + pyridoxaminium(1+) | cytosol | 3.1.3.74 | - | -
pyridoxamine 5'-phosphate oxidase | H2O + dioxygen + pyridoxamine 5'-phosphate(1-) → hydrogen peroxide + ammonium + pyridoxal 5'-phosphate(2-) | cytosol | 1.4.3.5 | PDX3 | -

Subsystem: Pyridoxine Metabolism